One subsystem of AGORA 1.03 Subdoligranulum variabile DSM 15176, a genome-scale metabolic model of Subdoligranulum variabile DSM 15176: 11 reactions and 35 genes.

1. L-arabinose isomerase, EC 5.3.1.4, 5.3.1.5
   L-arabinose ⇌ L-Ribulose  (cytosol)
   Genes: 411471.5.peg.2151 or 411471.5.peg.5095

2. glucuronate isomerase (D-glucuronate), EC 5.3.1.12
   D-glucuronate ⇌ D-Fructuronate  (cytosol)
   Genes: 411471.5.peg.2324 or (411471.5.peg.3059 and 411471.5.peg.880) or 411471.5.peg.4993

3. Mannonate oxidoreductase, EC 1.1.1.57
   D-Mannonate + NAD+ ⇌ D-Fructuronate + H+ + NADH  (cytosol)
   Genes: 411471.5.peg.12 or 411471.5.peg.1911 or 411471.5.peg.4968 or 411471.5.peg.5904

4. glucuronate isomerase (D-galacturonate), EC 5.3.1.12
   D-Galacturonate ⇌ D-Tagaturonate  (cytosol)
   Genes: 411471.5.peg.2324 or (411471.5.peg.3059 and 411471.5.peg.880) or 411471.5.peg.4993

5. D-mannonate hydrolyase, EC 4.2.1.8
   D-Mannonate → 2-Dehydro-3-deoxy-D-gluconate + H2O  (cytosol)
   Genes: 411471.5.peg.11 or 411471.5.peg.1910 or 411471.5.peg.2221 or 411471.5.peg.2955 or 411471.5.peg.4967 or 411471.5.peg.5903

6. 2-dehydro-3-deoxygluconokinase, EC 2.7.1.178, 2.7.1.45
   2-Dehydro-3-deoxy-D-gluconate + ATP → 2-Dehydro-3-deoxy-D-gluconate 6-phosphate + ADP + H+  (cytosol)
   Genes: 411471.5.peg.2037 or 411471.5.peg.2633 or 411471.5.peg.3372 or 411471.5.peg.5403

7. L-ribulose-5-phosphate 3-epimerase
   L-Ribulose 5-phosphate ⇌ L-Xylulose 5-phosphate  (cytosol)
   Genes: 411471.5.peg.1190 or 411471.5.peg.2675 or 411471.5.peg.3413 or 411471.5.peg.5295 or 411471.5.peg.5867

8. L-ribulose-phosphate 4-epimerase, EC 5.1.3.4
   L-Ribulose 5-phosphate ⇌ D-xylulose 5-phosphate(2-)  (cytosol)
   Genes: 411471.5.peg.2150 or 411471.5.peg.5094

9. Rhamnulokinase
   ATP + L-xylulose ⇌ ADP + H+ + L-Xylulose 1-phosphate  (cytosol)
   Genes: 411471.5.peg.3593 or 411471.5.peg.838

10. UDPglucoseNAD+ oxidoreductase
   H2O + 2 NAD+ + UDPglucose ⇌ 3 H+ + 2 NADH + UDP-D-glucuronate  (cytosol)
   Genes: 411471.5.peg.2909 or 411471.5.peg.2916 or 411471.5.peg.5253 or 411471.5.peg.5260

11. xylose isomerase, EC 5.3.1.5
   aldehydo-D-xylose ⇌ D-xylulose  (cytosol)
   Genes: 411471.5.peg.1123 or 411471.5.peg.5846

Genes: 411471.5.peg.2151, 411471.5.peg.5095, 411471.5.peg.2037, 411471.5.peg.2633, 411471.5.peg.3372, 411471.5.peg.5403, 411471.5.peg.2324, 411471.5.peg.3059, 411471.5.peg.880, 411471.5.peg.4993, 411471.5.peg.12, 411471.5.peg.1911, 411471.5.peg.4968, 411471.5.peg.5904, 411471.5.peg.11, 411471.5.peg.1910, 411471.5.peg.2221, 411471.5.peg.2955, 411471.5.peg.4967, 411471.5.peg.5903, 411471.5.peg.1190, 411471.5.peg.2675, 411471.5.peg.3413, 411471.5.peg.5295, 411471.5.peg.5867, 411471.5.peg.2150, 411471.5.peg.5094, 411471.5.peg.3593, 411471.5.peg.838, 411471.5.peg.2909, 411471.5.peg.2916, 411471.5.peg.5253, 411471.5.peg.5260, 411471.5.peg.1123, 411471.5.peg.5846

Subsystem: Pentose and glucuronate interconversions